Pathway: Biosynthesis of unsaturated fatty acids - Francisella tularensis subsp. mediasiatica FSC147
KEGG pathway ftm01040
Organism: Francisella tularensis subsp. mediasiatica FSC147 (Prokaryotes > Bacteria > other Gammaproteobacteria > Francisella)
The steps and any description are KEGG's general ones. This genome's genes are matched to them by orthology.
Class: Metabolism > Lipid metabolism

[Reactions]
Stearoyl-CoA => Oleoyl-CoA. Stearoyl-CoA + 2 Ferrocytochrome b5 + Oxygen + 2 H+ <=> Oleoyl-CoA + 2 Ferricytochrome b5 + 2 H2O (R02222, EC 1.14.19.1). Catalysed by stearoyl-CoA desaturase (Delta-9 desaturase): FTM_0213.
Palmitoyl-CoA => Palmitoleoyl-CoA. Palmitoyl-CoA + 2 Ferrocytochrome b5 + Oxygen + 2 H+ <=> Palmitoleoyl-CoA + 2 Ferricytochrome b5 + 2 H2O (R12173, EC 1.14.19.1). Catalysed by stearoyl-CoA desaturase (Delta-9 desaturase): FTM_0213.
